Sulfur metabolism - Bifidobacterium adolescentis 22L
KEGG pathway badl00920
Organism: Bifidobacterium adolescentis 22L (Prokaryotes > Bacteria > Actinomycetota > Bifidobacterium)
The steps and any description are KEGG's general ones. This genome's genes are matched to them by orthology.
Class: Metabolism > Energy metabolism

[Reactions]
  O-Succinyl-L-homoserine + Hydrogen sulfide => Succinate + L-Homocysteine. O-Succinyl-L-homoserine + Hydrogen sulfide <=> L-Homocysteine + Succinate (R01288, EC 2.5.1.48). Catalysed by cystathionine gamma-synthase: BADO_0503.
  L-Homoserine => O-Succinyl-L-homoserine. Succinyl-CoA + L-Homoserine <=> CoA + O-Succinyl-L-homoserine (R01777, EC 2.3.1.46). Catalysed by homoserine O-succinyltransferase/O-acetyltransferase: BADO_1597.
